One subsystem of bg11-EX_photon_e:478.046-treatment_10h_45Context_Model (extrevaro/e-merlin), a genome-scale metabolic model of an organism or community that the file does not name: 3 reactions and 3 genes.
The model file names no subsystems; reactions are grouped by the subsystem or pathway that their identifiers have in BiGG, VMH, KEGG or MetaCyc, so a group may be only a fragment of its pathway.

- H+ + NADH + Pyruvate + Ammonium => H2O + NAD+ + L-Alanine in the cytosol. L-alanine dehydrogenase (EC 1.4.1.1), encoded by SGL_RS02960.
- H2O + NAD+ + L-Glutamate 5-semialdehyde => 2 H+ + NADH + L-Glutamate in the cytosol. PUTA3 (EC 1.2.1.88, 1.5.1.12), encoded by SGL_RS11170.
- L-Glutamate + N2-Acetyl-L-ornithine <=> N-Acetyl-L-glutamate + Ornithine in the cytosol. Ornithine transacetylase (EC 2.3.1.35), encoded by SGL_RS10330.

Genes: SGL_RS02960, SGL_RS11170, SGL_RS10330

Subsystem: Amino Acid Metabolism